Pathway: Glycerophospholipid metabolism - Deinococcus sp. D7000
KEGG pathway deid00564
Organism: Deinococcus sp. D7000 (Prokaryotes > Bacteria > Deinococcota > Deinococcus)
The steps and any description are KEGG's general ones. This genome's genes are matched to them by orthology.
Only part of this genome's gene assignments is listed here.
Class: Metabolism > Lipid metabolism

[Phosphatidylethanolamine (PE) biosynthesis, PA => PS => PE (module M00093, partly present)]
1. Phosphatidate => CDP-diacylglycerol. CTP + Phosphatidate <=> Diphosphate + CDP-diacylglycerol (R01799, EC 2.7.7.41). Catalysed by phosphatidate cytidylyltransferase: HLB42_07425.
2. CDP-diacylglycerol => Phosphatidylserine. Reaction R01800.
3. Phosphatidylserine => Phosphatidylethanolamine. Phosphatidylserine <=> Phosphatidylethanolamine + CO2 (R02055, EC 4.1.1.65). Catalysed by phosphatidylserine decarboxylase: HLB42_01325.

[Further reactions]
1,2-Diacyl-sn-glycerol => Phosphatidate. ATP + 1,2-Diacyl-sn-glycerol <=> ADP + Phosphatidate (R02240, EC 2.7.1.107). Catalysed by diacylglycerol kinase (ATP): HLB42_15595.
sn-Glycero-3-phosphocholine => sn-Glycerol 3-phosphate + Choline. sn-Glycero-3-phosphocholine + H2O <=> Choline + sn-Glycerol 3-phosphate (R01030, EC 3.1.4.46). Catalysed by glycerophosphoryl diester phosphodiesterase: HLB42_14125, HLB42_16630.
sn-Glycerol 3-phosphate <=> Glycerone phosphate. sn-Glycerol 3-phosphate + NAD+ <=> Glycerone phosphate + NADH + H+ (R00842, EC 1.1.1.94). Catalysed by glycerol-3-phosphate dehydrogenase (NAD(P)+): HLB42_15550.
1-Acyl-sn-glycerol 3-phosphate => Phosphatidate. Phosphatidate + CoA <=> 1-Acyl-sn-glycerol 3-phosphate + Acyl-CoA (R02241, EC 2.3.1.51). Catalysed by 1-acyl-sn-glycerol-3-phosphate acyltransferase: HLB42_02535, HLB42_09375, HLB42_19255.
sn-Glycerol 3-phosphate <=> Glycerone phosphate. sn-Glycerol 3-phosphate + NADP+ <=> Glycerone phosphate + NADPH + H+ (R00844, EC 1.1.1.94). Catalysed by glycerol-3-phosphate dehydrogenase (NAD(P)+): HLB42_15550.
sn-Glycerol 3-phosphate <=> Glycerone phosphate. sn-Glycerol 3-phosphate + FAD <=> Glycerone phosphate + FADH2 (R00848, EC 1.1.5.3). Catalysed by glycerol-3-phosphate dehydrogenase: HLB42_19995.
sn-Glycerol 3-phosphate => 1-Acyl-sn-glycerol 3-phosphate. Acyl phosphate + sn-Glycerol 3-phosphate <=> 1-Acyl-sn-glycerol 3-phosphate + Orthophosphate (R12241, EC 2.3.1.275). Catalysed by acyl phosphate:glycerol-3-phosphate acyltransferase: HLB42_00325, HLB42_04085.
Ethanolamine <=> Acetaldehyde. Ethanolamine <=> Acetaldehyde + Ammonia (R00749, EC 4.3.1.7). Catalysed by ethanolamine ammonia-lyase large subunit: HLB42_03260; ethanolamine ammonia-lyase small subunit: eutC (HLB42_03265).
sn-Glycero-3-phosphoethanolamine => Ethanolamine + sn-Glycerol 3-phosphate. sn-Glycero-3-phosphoethanolamine + H2O <=> Ethanolamine + sn-Glycerol 3-phosphate (R01470, EC 3.1.4.46). Catalysed by glycerophosphoryl diester phosphodiesterase: HLB42_14125, HLB42_16630.
Phosphatidylglycerophosphate => Phosphatidylglycerol. Phosphatidylglycerophosphate + H2O <=> Phosphatidylglycerol + Orthophosphate (R02029, EC 3.1.3.27). Catalysed by phosphatidylglycerophosphatase: HLB42_14805.
